Pathway: Carbon metabolism - Escherichia coli APEC O1 (APEC)
KEGG pathway ecv01200
Organism: Escherichia coli APEC O1 (APEC) (Prokaryotes > Bacteria > Enterobacteria > Escherichia)
Derived from the reference map by orthology, which does not show that the pathway is active here.
Class: Pathway map

Carbon metabolism is the most basic aspect of life. This map presents an overall view of central carbon metabolism, where the number of carbons is shown for each compound denoted by a circle, excluding a cofactor (CoA, CoM, THF, or THMPT) that is replaced by an asterisk. The map contains carbon utilization pathways of glycolysis (map00010), pentose phosphate pathway (map00030), and citrate cycle (map00020), and six known carbon fixation pathways (map00710 and map00720) as well as some pathways of methane metabolism (map00680). The six carbon fixation pathways are: (1) reductive pentose phosphate cycle (Calvin cycle) in plants and cyanobacteria that perform oxygenic photosynthesis, (2) reductive citrate cycle in photosynthetic green sulfur bacteria and some chemolithoautotrophs, (3) 3-hydroxypropionate bi-cycle in photosynthetic green nonsulfur bacteria, two variants of 4-hydroxybutyrate pathways in Crenarchaeota called (4) hydroxypropionate-hydroxybutyrate cycle and (5) dicarboxylate-hydroxybutyrate cycle, and (6) reductive acetyl-CoA pathway in methanogenic bacteria.

## Pentose phosphate pathway (Pentose phosphate cycle) (module M00004, complete in this genome)
Step 1: beta-D-Glucose 6-phosphate => D-Glucono-1,5-lactone 6-phosphate. beta-D-Glucose 6-phosphate + NADP+ <=> D-Glucono-1,5-lactone 6-phosphate + NADPH + H+ (R02736, EC 1.1.1.363, 1.1.1.49). Catalysed by glucose-6-phosphate 1-dehydrogenase: zwf (APECO1_902). Alternatively: beta-D-Glucose 6-phosphate + NAD+ <=> D-Glucono-1,5-lactone 6-phosphate + NADH + H+ (R10907, EC 1.1.1.363). Catalysed by glucose-6-phosphate 1-dehydrogenase: zwf.
Step 2: D-Glucono-1,5-lactone 6-phosphate => 6-Phospho-D-gluconate. D-Glucono-1,5-lactone 6-phosphate + H2O <=> 6-Phospho-D-gluconate (R02035, EC 3.1.1.31). Catalysed by 6-phosphogluconolactonase: ybhE (APECO1_1322).
Step 3: 6-Phospho-D-gluconate => D-Ribulose 5-phosphate. 6-Phospho-D-gluconate + NADP+ <=> D-Ribulose 5-phosphate + CO2 + NADPH + H+ (R01528, EC 1.1.1.44). Catalysed by 6-phosphogluconate dehydrogenase: gnd (APECO1_1126). Alternatively: 6-Phospho-D-gluconate + NAD+ <=> D-Ribulose 5-phosphate + CO2 + NADH + H+ (R10221, EC 1.1.1.343). Catalysed by 6-phosphogluconate dehydrogenase: gnd.
Step 4: D-Ribulose 5-phosphate <=> D-Xylulose 5-phosphate (R01529, EC 5.1.3.1). Catalysed by ribulose-phosphate 3-epimerase: rpe (APECO1_3077).
Step 5: From the product of step 3: D-Ribulose 5-phosphate <=> D-Ribose 5-phosphate. D-Ribose 5-phosphate <=> D-Ribulose 5-phosphate (R01056, EC 5.3.1.6). Catalysed by ribose 5-phosphate isomerase A: rpiA (APECO1_3615); ribose 5-phosphate isomerase B: rpiB (APECO1_2360).
Step 6: D-Ribose 5-phosphate + D-Xylulose 5-phosphate <=> Sedoheptulose 7-phosphate + D-Glyceraldehyde 3-phosphate. Sedoheptulose 7-phosphate + D-Glyceraldehyde 3-phosphate <=> D-Ribose 5-phosphate + D-Xylulose 5-phosphate (R01641, EC 2.2.1.1). Catalysed by transketolase: APECO1_2641, tktA (APECO1_3594), tktB (APECO1_4092).
Step 7: Sedoheptulose 7-phosphate + D-Glyceraldehyde 3-phosphate <=> D-Erythrose 4-phosphate + D-Fructose 6-phosphate (R08575, EC 2.2.1.2). Catalysed by transaldolase: talB (APECO1_1970), talA (APECO1_4093).
Step 8: D-Erythrose 4-phosphate + D-Xylulose 5-phosphate <=> D-Fructose 6-phosphate + D-Glyceraldehyde 3-phosphate. D-Fructose 6-phosphate + D-Glyceraldehyde 3-phosphate <=> D-Erythrose 4-phosphate + D-Xylulose 5-phosphate (R01067, EC 2.2.1.1). Catalysed by transketolase: APECO1_2641, tktA, tktB.
Step 9: D-Fructose 6-phosphate <=> alpha-D-Glucose 6-phosphate. alpha-D-Glucose 6-phosphate <=> D-Fructose 6-phosphate (R13199, EC 5.3.1.9). Catalysed by glucose-6-phosphate isomerase: pgi (APECO1_2443).
Step 10: alpha-D-Glucose 6-phosphate <=> beta-D-Glucose 6-phosphate (R02739, EC 5.3.1.9). Catalysed by glucose-6-phosphate isomerase: pgi.

## Glycolysis (Embden-Meyerhof pathway), glucose => pyruvate (module M00001, complete in this genome)
Step 1: alpha-D-Glucose => alpha-D-Glucose 6-phosphate. ATP + alpha-D-Glucose <=> ADP + alpha-D-Glucose 6-phosphate (R01786, EC 2.7.1.2). Catalysed by glucokinase: glk (APECO1_4149).
Step 2: alpha-D-Glucose 6-phosphate <=> D-Fructose 6-phosphate. Reaction R13199 (pgi), as in step 9 of module M00004.
Step 3: D-Fructose 6-phosphate => D-Fructose 1,6-bisphosphate. ATP + D-Fructose 6-phosphate <=> ADP + D-Fructose 1,6-bisphosphate (R00756, EC 2.7.1.11). Catalysed by 6-phosphofructokinase 1: pfkA (APECO1_2553); 6-phosphofructokinase 2: pfkB (APECO1_793).
Step 4: D-Fructose 1,6-bisphosphate <=> Glycerone phosphate + D-Glyceraldehyde 3-phosphate (R01068, EC 4.1.2.13). Catalysed by fructose-bisphosphate aldolase, class II: APECO1_2802, APECO1_2803, fba (APECO1_3608); fructose-bisphosphate aldolase, class I: APECO1_4448.
Step 5: Glycerone phosphate <=> D-Glyceraldehyde 3-phosphate. D-Glyceraldehyde 3-phosphate <=> Glycerone phosphate (R01015, EC 5.3.1.1). Catalysed by triosephosphate isomerase (TIM): tpiA (APECO1_2550).
Step 6: D-Glyceraldehyde 3-phosphate <=> 3-Phospho-D-glyceroyl phosphate. D-Glyceraldehyde 3-phosphate + Orthophosphate + NAD+ <=> 3-Phospho-D-glyceroyl phosphate + NADH + H+ (R01061, EC 1.2.1.12). Catalysed by glyceraldehyde 3-phosphate dehydrogenase (phosphorylating): APECO1_567, gapA (APECO1_847).
Step 7: 3-Phospho-D-glyceroyl phosphate <=> 3-Phospho-D-glycerate. ATP + 3-Phospho-D-glycerate <=> ADP + 3-Phospho-D-glyceroyl phosphate (R01512, EC 2.7.2.3). Catalysed by phosphoglycerate kinase: pgk (APECO1_3607).
Step 8: 3-Phospho-D-glycerate <=> 2-Phospho-D-glycerate. 2-Phospho-D-glycerate <=> 3-Phospho-D-glycerate (R01518, EC 5.4.2.11, 5.4.2.12). Catalysed by 2,3-bisphosphoglycerate-dependent phosphoglycerate mutase: gpmA (APECO1_1333); 2,3-bisphosphoglycerate-independent phosphoglycerate mutase: yibO (APECO1_2843); 2,3-bisphosphoglycerate-dependent phosphoglycerate mutase: gpmB (APECO1_1984).
Step 9: 2-Phospho-D-glycerate <=> Phosphoenolpyruvate. 2-Phospho-D-glycerate <=> Phosphoenolpyruvate + H2O (R00658, EC 4.2.1.11). Catalysed by enolase 1/2/3: eno (APECO1_3751).
Step 10: Phosphoenolpyruvate => Pyruvate. ATP + Pyruvate <=> ADP + Phosphoenolpyruvate (R00200, EC 2.7.1.40). Catalysed by pyruvate kinase: pykF (APECO1_754), pykA (APECO1_904).

## Citrate cycle (TCA cycle, Krebs cycle) (module M00009, complete in this genome)
Step 1: Acetyl-CoA + Oxaloacetate <=> Citrate. Citrate + CoA <=> Acetyl-CoA + H2O + Oxaloacetate (R00351, EC 2.3.3.1, 2.3.3.5). Catalysed by citrate synthase: gltA (APECO1_1358); 2-methylcitrate synthase: prpC (APECO1_1656).
Step 2: Citrate => Isocitrate. Citrate <=> cis-Aconitate + H2O (R01325, EC 4.2.1.3). Catalysed by aconitate hydratase 2 / 2-methylisocitrate dehydratase: acnB (APECO1_1867); aconitate hydratase A / 2-methylisocitrate dehydratase: acnA (APECO1_436). Then: Isocitrate <=> cis-Aconitate + H2O (R01900, EC 4.2.1.3). Catalysed by aconitate hydratase 2 / 2-methylisocitrate dehydratase: acnB; aconitate hydratase A / 2-methylisocitrate dehydratase: acnA. Alternatively: Citrate <=> Isocitrate (R01324, EC 4.2.1.3). Catalysed by aconitate hydratase 2 / 2-methylisocitrate dehydratase: acnB; aconitate hydratase A / 2-methylisocitrate dehydratase: acnA.
Step 3: Isocitrate => 2-Oxoglutarate. Isocitrate + NADP+ <=> Oxalosuccinate + NADPH + H+ (R01899, EC 1.1.1.42). Catalysed by isocitrate dehydrogenase: APECO1_218. Then: Oxalosuccinate <=> 2-Oxoglutarate + CO2 (R00268, EC 1.1.1.42). Catalysed by isocitrate dehydrogenase: APECO1_218. Alternatively: Isocitrate + NADP+ <=> 2-Oxoglutarate + CO2 + NADPH + H+ (R00267, EC 1.1.1.42). Catalysed by isocitrate dehydrogenase: APECO1_218.
Step 4: 2-Oxoglutarate + Enzyme N6-(lipoyl)lysine => [Dihydrolipoyllysine-residue succinyltransferase] S-succinyldihydrolipoyllysine. 2-Oxoglutarate + Thiamin diphosphate <=> 3-Carboxy-1-hydroxypropyl-ThPP + CO2 (R00621, EC 1.2.4.2). Catalysed by 2-oxoglutarate dehydrogenase E1 component: sucA (APECO1_1353), APECO1_2410. Then: 3-Carboxy-1-hydroxypropyl-ThPP + Enzyme N6-(lipoyl)lysine <=> [Dihydrolipoyllysine-residue succinyltransferase] S-succinyldihydrolipoyllysine + Thiamin diphosphate (R03316, EC 1.2.4.2). Catalysed by 2-oxoglutarate dehydrogenase E1 component: sucA, APECO1_2410. Alternatively: 2-Oxoglutarate + Enzyme N6-(lipoyl)lysine <=> [Dihydrolipoyllysine-residue succinyltransferase] S-succinyldihydrolipoyllysine + CO2 (R01700, EC 1.2.4.2). Catalysed by 2-oxoglutarate dehydrogenase E1 component: sucA, APECO1_2410.
Step 5: [Dihydrolipoyllysine-residue succinyltransferase] S-succinyldihydrolipoyllysine => Succinyl-CoA + Enzyme N6-(dihydrolipoyl)lysine. Succinyl-CoA + Enzyme N6-(dihydrolipoyl)lysine <=> CoA + [Dihydrolipoyllysine-residue succinyltransferase] S-succinyldihydrolipoyllysine (R02570, EC 2.3.1.61). Catalysed by 2-oxoglutarate dehydrogenase E2 component (dihydrolipoamide succinyltransferase): sucB (APECO1_1352), APECO1_2409.
Step 6: Enzyme N6-(dihydrolipoyl)lysine => Enzyme N6-(lipoyl)lysine. Enzyme N6-(dihydrolipoyl)lysine + NAD+ <=> Enzyme N6-(lipoyl)lysine + NADH + H+ (R07618, EC 1.8.1.4). Catalysed by dihydrolipoyl dehydrogenase: lpd (APECO1_1869), APECO1_2408.
Step 7: Succinyl-CoA <=> Succinate. ATP + Succinate + CoA <=> ADP + Orthophosphate + Succinyl-CoA (R00405, EC 6.2.1.5). Catalysed by succinyl-CoA synthetase alpha subunit: sucD (APECO1_1350), APECO1_2406; succinyl-CoA synthetase beta subunit: sucC (APECO1_1351), sucC (APECO1_2407).
Step 8: Succinate <=> Fumarate. Quinone + Succinate <=> Hydroquinone + Fumarate (R02164, EC 1.3.5.1). Catalysed by succinate dehydrogenase flavoprotein subunit: sdhA (APECO1_1355); succinate dehydrogenase iron-sulfur subunit: sdhB (APECO1_1354); succinate dehydrogenase cytochrome b subunit: sdhC (APECO1_1357); succinate dehydrogenase membrane anchor subunit: sdhD (APECO1_1356); succinate dehydrogenase flavoprotein subunit: frdA (APECO1_2235); succinate dehydrogenase iron-sulfur subunit: frdB (APECO1_2236); succinate dehydrogenase subunit C: frdC (APECO1_2237); succinate dehydrogenase subunit D: frdD (APECO1_2238).
Step 9: Fumarate <=> (S)-Malate. (S)-Malate <=> Fumarate + H2O (R01082, EC 4.2.1.2). Catalysed by fumarate hydratase, class I: fumB (APECO1_2330), fumA (APECO1_695); fumarate hydratase, class II: fumC (APECO1_694).
Step 10: (S)-Malate => Oxaloacetate. (S)-Malate + NAD+ <=> Oxaloacetate + NADH + H+ (R00342, EC 1.1.1.37). Catalysed by malate dehydrogenase: mdh (APECO1_3208). Alternatively: (S)-Malate + Quinone <=> Oxaloacetate + Hydroquinone (R00361, EC 1.1.5.4). Catalysed by malate dehydrogenase (quinone): mqo (APECO1_4349).

## Methylcitrate cycle (module M00982, complete in this genome)
Step 1: Oxaloacetate + Propanoyl-CoA <=> 2-Methylcitrate. 2-Methylcitrate + CoA <=> Propanoyl-CoA + Oxaloacetate + H2O (R00931, EC 2.3.3.5). Catalysed by 2-methylcitrate synthase: prpC.
Step 2: 2-Methylcitrate => 2-Methyl-trans-aconitate. Reaction R11263. No gene is listed for this step.
Step 3: 2-Methyl-trans-aconitate => (Z)-But-2-ene-1,2,3-tricarboxylate. Reaction R11264. No gene is listed for this step.
- Alternative to steps 2-3: 2-Methylcitrate => (Z)-But-2-ene-1,2,3-tricarboxylate. 2-Methylcitrate <=> (Z)-But-2-ene-1,2,3-tricarboxylate + H2O (R04424, EC 4.2.1.79). Catalysed by 2-methylcitrate dehydratase: prpD (APECO1_1655).
Step 4: (Z)-But-2-ene-1,2,3-tricarboxylate <=> (2S,3R)-3-Hydroxybutane-1,2,3-tricarboxylate. (2S,3R)-3-Hydroxybutane-1,2,3-tricarboxylate <=> (Z)-But-2-ene-1,2,3-tricarboxylate + H2O (R04425, EC 4.2.1.99). Catalysed by aconitate hydratase 2 / 2-methylisocitrate dehydratase: acnB; aconitate hydratase A / 2-methylisocitrate dehydratase: acnA.
Step 5: (2S,3R)-3-Hydroxybutane-1,2,3-tricarboxylate <=> Succinate. (2S,3R)-3-Hydroxybutane-1,2,3-tricarboxylate <=> Pyruvate + Succinate (R00409, EC 4.1.3.30). Catalysed by isocitrate/methylisocitrate lyase: aceA (APECO1_2461); methylisocitrate lyase: prpB (APECO1_1657).
Step 6: Succinate <=> Fumarate. Reaction R02164 (sdhA, sdhB, sdhC, sdhD, frdA, frdB, frdC, frdD), as in step 8 of module M00009.
Step 7: Fumarate <=> (S)-Malate. Reaction R01082 (fumB, fumA, fumC), as in step 9 of module M00009.
Step 8: (S)-Malate => Oxaloacetate. Reaction R00342 (mdh), as in step 10 of module M00009. Alternatively: Reaction R00361 (mqo), as in step 10 of module M00009.

## Glyoxylate cycle (module M00012, complete in this genome)
Step 1: Acetyl-CoA + Oxaloacetate <=> Citrate. Reaction R00351 (gltA, prpC), as in step 1 of module M00009.
Step 2: Citrate => cis-Aconitate. Reaction R01325 (acnB, acnA), as in step 2 of module M00009.
Step 3: cis-Aconitate => Isocitrate. Reaction R01900 (acnB, acnA), as in step 2 of module M00009.
Step 4: Isocitrate => Glyoxylate. Isocitrate <=> Succinate + Glyoxylate (R00479, EC 4.1.3.1). Catalysed by isocitrate/methylisocitrate lyase: aceA.
Step 5: Acetyl-CoA + Glyoxylate <=> (S)-Malate. (S)-Malate + CoA <=> Acetyl-CoA + H2O + Glyoxylate (R00472, EC 2.3.3.9). Catalysed by malate synthase: aceB (APECO1_2462), glcB (APECO1_3451).
Step 6: (S)-Malate <=> Oxaloacetate. Reaction R00342 (mdh), as in step 10 of module M00009.

## Entner-Doudoroff pathway, glucose-6P => glyceraldehyde-3P + pyruvate (module M00008, complete in this genome)
Step 1: beta-D-Glucose 6-phosphate => D-Glucono-1,5-lactone 6-phosphate. Reaction R02736 (zwf), as in step 1 of module M00004.
Step 2: D-Glucono-1,5-lactone 6-phosphate => 6-Phospho-D-gluconate. Reaction R02035 (ybhE), as in step 2 of module M00004.
Step 3: 6-Phospho-D-gluconate => 2-Dehydro-3-deoxy-6-phospho-D-gluconate. 6-Phospho-D-gluconate <=> 2-Dehydro-3-deoxy-6-phospho-D-gluconate + H2O (R02036, EC 4.2.1.12). Catalysed by phosphogluconate dehydratase: edd (APECO1_901).
Step 4: 2-Dehydro-3-deoxy-6-phospho-D-gluconate <=> D-Glyceraldehyde 3-phosphate + Pyruvate (R05605, EC 4.1.2.14). Catalysed by 2-dehydro-3-deoxyphosphogluconate aldolase / (4S)-4-hydroxy-2-oxoglutarate aldolase: eda (APECO1_900).

## Glycine cleavage system (module M00621, complete in this genome)
Step 1: Glycine + Lipoylprotein <=> [Protein]-S8-aminomethyldihydrolipoyllysine + CO2 (R03425, EC 1.4.4.2). Catalysed by glycine cleavage system P protein (glycine dehydrogenase): gcvP (APECO1_3625).
Step 2: [Protein]-S8-aminomethyldihydrolipoyllysine + Tetrahydrofolate <=> Dihydrolipoylprotein + 5,10-Methylenetetrahydrofolate + Ammonia (R04125, EC 2.1.2.10). Catalysed by glycine cleavage system T protein (aminomethyltransferase): gcvT (APECO1_3623).
Step 3: Dihydrolipoylprotein => Lipoylprotein. Dihydrolipoylprotein + NAD+ <=> Lipoylprotein + NADH + H+ (R03815, EC 1.8.1.4). Catalysed by dihydrolipoyl dehydrogenase: lpd, APECO1_2408.
Step 4: From the substrate of step 2: Glycine + Tetrahydrofolate => Ammonia + 5,10-Methylenetetrahydrofolate. Glycine + Tetrahydrofolate + NAD+ <=> 5,10-Methylenetetrahydrofolate + Ammonia + CO2 + NADH + H+ (R01221, EC 1.4.1.27). Catalysed by glycine cleavage system P protein (glycine dehydrogenase): gcvP; dihydrolipoyl dehydrogenase: lpd, APECO1_2408; glycine cleavage system T protein (aminomethyltransferase): gcvT; glycine cleavage system H protein: gcvH (APECO1_3624).

## Serine biosynthesis, glycerate-3P => serine (module M00020, complete in this genome)
Step 1: 3-Phospho-D-glycerate => 3-Phosphonooxypyruvate. 3-Phospho-D-glycerate + NAD+ <=> 3-Phosphonooxypyruvate + NADH + H+ (R01513, EC 1.1.1.95). Catalysed by D-3-phosphoglycerate dehydrogenase / 2-oxoglutarate reductase: serA (APECO1_3616), APECO1_3693.
Step 2: 3-Phosphonooxypyruvate => O-Phospho-L-serine. O-Phospho-L-serine + 2-Oxoglutarate <=> 3-Phosphonooxypyruvate + L-Glutamate (R04173, EC 2.6.1.52). Catalysed by phosphoserine aminotransferase: serC (APECO1_19).
Step 3: O-Phospho-L-serine => L-Serine. O-Phospho-L-serine + H2O <=> L-Serine + Orthophosphate (R00582, EC 3.1.3.3). Catalysed by phosphoserine phosphatase: serB (APECO1_1993).

## Pyruvate oxidation, pyruvate => acetyl-CoA (module M00307, complete in this genome)
Step 1: Pyruvate + Thiamin diphosphate => 2-(alpha-Hydroxyethyl)thiamine diphosphate. Pyruvate + Thiamin diphosphate <=> 2-(alpha-Hydroxyethyl)thiamine diphosphate + CO2 (R00014, EC 1.2.4.1). Catalysed by pyruvate dehydrogenase E1 component: aceE (APECO1_1871).
Step 2: 2-(alpha-Hydroxyethyl)thiamine diphosphate + Enzyme N6-(lipoyl)lysine <=> [Dihydrolipoyllysine-residue acetyltransferase] S-acetyldihydrolipoyllysine + Thiamin diphosphate (R03270, EC 1.2.4.1). Catalysed by pyruvate dehydrogenase E1 component: aceE.
Step 3: [Dihydrolipoyllysine-residue acetyltransferase] S-acetyldihydrolipoyllysine => Acetyl-CoA + Enzyme N6-(dihydrolipoyl)lysine. Acetyl-CoA + Enzyme N6-(dihydrolipoyl)lysine <=> CoA + [Dihydrolipoyllysine-residue acetyltransferase] S-acetyldihydrolipoyllysine (R02569, EC 2.3.1.12). Catalysed by pyruvate dehydrogenase E2 component (dihydrolipoyllysine-residue acetyltransferase): aceF (APECO1_1870).
- Alternative to steps 1-3: Pyruvate => Acetyl-CoA. Pyruvate + CoA + NAD+ <=> Acetyl-CoA + CO2 + NADH + H+ (R00209, EC 1.2.1.104). Catalysed by pyruvate dehydrogenase E1 component: aceE; dihydrolipoyl dehydrogenase: lpd, APECO1_2408; pyruvate dehydrogenase E2 component (dihydrolipoyllysine-residue acetyltransferase): aceF. Alternatively: 2 Reduced ferredoxin + Acetyl-CoA + CO2 + 2 H+ <=> 2 Oxidized ferredoxin + Pyruvate + CoA (R01196, EC 1.2.7.1). Catalysed by pyruvate-ferredoxin/flavodoxin oxidoreductase: ydbK (APECO1_551). Alternatively: Pyruvate + CoA + Oxidized flavodoxin <=> Acetyl-CoA + CO2 + Reduced flavodoxin (R10866, EC 1.2.8.1). Catalysed by pyruvate-ferredoxin/flavodoxin oxidoreductase: ydbK.
Step 4: Enzyme N6-(dihydrolipoyl)lysine => Enzyme N6-(lipoyl)lysine. Reaction R07618 (lpd, APECO1_2408), as in step 6 of module M00009.

## Cysteine biosynthesis, serine => cysteine (module M00021, complete in this genome)
Step 1: L-Serine => O-Acetyl-L-serine. L-Serine + Acetyl-CoA <=> O-Acetyl-L-serine + CoA (R00586, EC 2.3.1.30). Catalysed by serine O-acetyltransferase: cysE (APECO1_2848).
Step 2: O-Acetyl-L-serine + Hydrogen sulfide => L-Cysteine. O-Acetyl-L-serine + Hydrogen sulfide <=> L-Cysteine + Acetate (R00897, EC 2.5.1.47). Catalysed by cysteine synthase: cysK (APECO1_4131).

## Phosphate acetyltransferase-acetate kinase pathway, acetyl-CoA => acetate (module M00579, complete in this genome)
Step 1: Acetyl-CoA <=> Acetyl phosphate. Acetyl-CoA + Orthophosphate <=> CoA + Acetyl phosphate (R00230, EC 2.3.1.8). Catalysed by putative phosphotransacetylase: APECO1_2283.
Step 2: Acetyl phosphate <=> Acetate. ATP + Acetate <=> ADP + Acetyl phosphate (R00315, EC 2.7.2.1). Catalysed by acetate kinase: ackA (APECO1_4268).

## Reductive pentose phosphate cycle (Calvin cycle) (module M00165, partly present)
Step 1: CO2 + D-Ribulose 1,5-bisphosphate => 3-Phospho-D-glycerate. Reaction R00024. No gene is listed for this step.
Step 2: 3-Phospho-D-glycerate <=> 3-Phospho-D-glyceroyl phosphate. Reaction R01512 (pgk), as in step 7 of module M00001.
Step 3: 3-Phospho-D-glyceroyl phosphate <=> D-Glyceraldehyde 3-phosphate. Reaction R01061 (APECO1_567, gapA), as in step 6 of module M00001.
Step 4: D-Glyceraldehyde 3-phosphate <=> Glycerone phosphate. Reaction R01015 (tpiA), as in step 5 of module M00001.
Step 5: D-Glyceraldehyde 3-phosphate + Glycerone phosphate <=> D-Fructose 1,6-bisphosphate. Reaction R01068 (APECO1_2802, APECO1_2803, fba, APECO1_4448), as in step 4 of module M00001.
Step 6: D-Fructose 1,6-bisphosphate => D-Fructose 6-phosphate. D-Fructose 1,6-bisphosphate + H2O <=> D-Fructose 6-phosphate + Orthophosphate (R00762, EC 3.1.3.11). Catalysed by fructose-1,6-bisphosphatase II: glpX (APECO1_2544); fructose-1,6-bisphosphatase I: fbp (APECO1_2160).
Step 7: D-Fructose 6-phosphate + D-Glyceraldehyde 3-phosphate <=> D-Erythrose 4-phosphate + D-Xylulose 5-phosphate. Reaction R01067 (APECO1_2641, tktA, tktB), as in step 8 of module M00004.
Step 8: D-Erythrose 4-phosphate + Glycerone phosphate => Sedoheptulose 1,7-bisphosphate. Sedoheptulose 1,7-bisphosphate <=> Glycerone phosphate + D-Erythrose 4-phosphate (R01829, EC 4.1.2.13). Catalysed by fructose-bisphosphate aldolase, class II: APECO1_2802, APECO1_2803, fba; fructose-bisphosphate aldolase, class I: APECO1_4448.
Step 9: From the product of step 7: D-Erythrose 4-phosphate + D-Fructose 6-phosphate <=> Sedoheptulose 7-phosphate + D-Glyceraldehyde 3-phosphate. Reaction R08575 (talB, talA), as in step 7 of module M00004.
Step 10: From the product of step 8: Sedoheptulose 1,7-bisphosphate => Sedoheptulose 7-phosphate. Reaction R01845. No gene is listed for this step.
Step 11: Sedoheptulose 7-phosphate + D-Glyceraldehyde 3-phosphate <=> D-Ribose 5-phosphate + D-Xylulose 5-phosphate. Reaction R01641 (APECO1_2641, tktA, tktB), as in step 6 of module M00004.
Step 12: D-Ribose 5-phosphate <=> D-Ribulose 5-phosphate. Reaction R01056 (rpiA, rpiB), as in step 5 of module M00004.
Step 13: From the product of step 11: D-Xylulose 5-phosphate <=> D-Ribulose 5-phosphate. Reaction R01529 (rpe), as in step 4 of module M00004.
Step 14: D-Ribulose 5-phosphate => D-Ribulose 1,5-bisphosphate. ATP + D-Ribulose 5-phosphate <=> ADP + D-Ribulose 1,5-bisphosphate (R01523, EC 2.7.1.19). Catalysed by phosphoribulokinase: prkB (APECO1_3100).

## Reductive citrate cycle (Arnon-Buchanan cycle) (module M00173, partly present)
Step 1: Acetyl-CoA <=> Pyruvate. Reaction R01196 (ydbK), as in the alternative to steps 1-3 of module M00307. Alternatively: Reaction R10866 (ydbK), as in the alternative to steps 1-3 of module M00307.
Step 2: Pyruvate => Phosphoenolpyruvate. ATP + Pyruvate + H2O <=> AMP + Phosphoenolpyruvate + Orthophosphate (R00199, EC 2.7.9.2). Catalysed by pyruvate, water dikinase: pps (APECO1_778).
Step 3: Phosphoenolpyruvate => Oxaloacetate. Orthophosphate + Oxaloacetate <=> H2O + Phosphoenolpyruvate + CO2 (R00345, EC 4.1.1.31). Catalysed by phosphoenolpyruvate carboxylase: ppc (APECO1_2511).
Step 4: Oxaloacetate <=> (S)-Malate. Reaction R00342 (mdh), as in step 10 of module M00009.
Step 5: (S)-Malate <=> Fumarate. Reaction R01082 (fumB, fumA, fumC), as in step 9 of module M00009.
Step 6: Fumarate <=> Succinate. Reaction R02164 (sdhA, sdhB, sdhC, sdhD, frdA, frdB, frdC, frdD), as in step 8 of module M00009.
Step 7: Succinate <=> Succinyl-CoA. Reaction R00405 (sucD, APECO1_2406, sucC), as in step 7 of module M00009.
Step 8: Succinyl-CoA <=> 2-Oxoglutarate. Reaction R01197. No gene is listed for this step.
Step 9: 2-Oxoglutarate <=> Isocitrate. Reaction R00267 (APECO1_218), as in step 3 of module M00009.
Step 10: Isocitrate => cis-Aconitate. Reaction R01900 (acnB, acnA), as in step 2 of module M00009.
Step 11: cis-Aconitate => Citrate. Reaction R01325 (acnB, acnA), as in step 2 of module M00009.
Step 12: Citrate => (3S)-Citryl-CoA. Reaction R01322. No gene is listed for this step.
Step 13: (3S)-Citryl-CoA => Oxaloacetate + Acetyl-CoA. Reaction R00354. No gene is listed for this step.

## Further reactions
- Acetyl-CoA => Malonyl-CoA. ATP + Acetyl-CoA + HCO3- <=> ADP + Orthophosphate + Malonyl-CoA (R00742, EC 6.4.1.2). Catalysed by acetyl-CoA carboxylase, biotin carboxylase subunit: accC (APECO1_3190); acetyl-CoA carboxylase carboxyl transferase subunit alpha: accA (APECO1_1802); acetyl-CoA carboxylase carboxyl transferase subunit beta: accD (APECO1_4248); acetyl-CoA carboxylase biotin carboxyl carrier protein: accB (APECO1_3191).
- 3-Hydroxypropionyl-CoA => Propenoyl-CoA. 3-Hydroxypropionyl-CoA <=> Propenoyl-CoA + H2O (R03045, EC 4.2.1.17). Catalysed by 3-hydroxyacyl-CoA dehydrogenase / enoyl-CoA hydratase / 3-hydroxybutyryl-CoA epimerase: APECO1_4225; 3-hydroxyacyl-CoA dehydrogenase / enoyl-CoA hydratase / 3-hydroxybutyryl-CoA epimerase / enoyl-CoA isomerase: fadB (APECO1_2611).
- (R)-Methylmalonyl-CoA <=> Succinyl-CoA (R00833, EC 5.4.99.2). Catalysed by methylmalonyl-CoA mutase: APECO1_3613.
- Crotonoyl-CoA <=> (S)-3-Hydroxybutanoyl-CoA. (S)-3-Hydroxybutanoyl-CoA <=> Crotonoyl-CoA + H2O (R03026, EC 4.2.1.150, 4.2.1.17). Catalysed by short-chain-enoyl-CoA hydratase: APECO1_2184, APECO1_2418; 3-hydroxyacyl-CoA dehydrogenase / enoyl-CoA hydratase / 3-hydroxybutyryl-CoA epimerase: APECO1_4225; 3-hydroxyacyl-CoA dehydrogenase / enoyl-CoA hydratase / 3-hydroxybutyryl-CoA epimerase / enoyl-CoA isomerase: fadB.
- (S)-3-Hydroxybutanoyl-CoA <=> Acetoacetyl-CoA. (S)-3-Hydroxybutanoyl-CoA + NAD+ <=> Acetoacetyl-CoA + NADH + H+ (R01975, EC 1.1.1.35). Catalysed by 3-hydroxyacyl-CoA dehydrogenase / enoyl-CoA hydratase / 3-hydroxybutyryl-CoA epimerase: APECO1_4225; 3-hydroxyacyl-CoA dehydrogenase / enoyl-CoA hydratase / 3-hydroxybutyryl-CoA epimerase / enoyl-CoA isomerase: fadB.
- Acetoacetyl-CoA <=> Acetyl-CoA. 2 Acetyl-CoA <=> CoA + Acetoacetyl-CoA (R00238, EC 2.3.1.9). Catalysed by acetyl-CoA C-acetyltransferase: yqeF (APECO1_3662), atoB (APECO1_4335).
- Hydrogen peroxide => Oxygen. 2 Hydrogen peroxide <=> Oxygen + 2 H2O (R00009, EC 1.11.1.6). Catalysed by catalase: katE (APECO1_801).
- Glycine => L-Serine. 5,10-Methylenetetrahydrofolate + Glycine + H2O <=> Tetrahydrofolate + L-Serine (R00945, EC 2.1.2.1). Catalysed by glycine hydroxymethyltransferase: glyA (APECO1_3980).
- (S)-Malate <=> Pyruvate. (S)-Malate + NAD+ <=> Pyruvate + CO2 + NADH + H+ (R00214, EC 1.1.1.38). Catalysed by malate dehydrogenase (oxaloacetate-decarboxylating): sfcA (APECO1_615).
- Acetate => Acetyl-CoA. ATP + Acetate + CoA <=> AMP + Diphosphate + Acetyl-CoA (R00235, EC 6.2.1.1). Catalysed by acetyl-CoA synthetase: acs (APECO1_2386).
- CO2 => Formate. CO2 + Hydrogen <=> Formate (R12754, EC 1.17.98.5). Catalysed by formate dehydrogenase (hydrogenase) / hydrogen-dependent carbon dioxide reductase: fdhF (APECO1_2372), fdhF (APECO1_23722).
- 10-Formyltetrahydrofolate => 5,10-Methenyltetrahydrofolate. 5,10-Methenyltetrahydrofolate + H2O <=> 10-Formyltetrahydrofolate + H+ (R01655, EC 3.5.4.9). Catalysed by methylenetetrahydrofolate dehydrogenase (NADP+) / methenyltetrahydrofolate cyclohydrolase: folD (APECO1_1486).
- 5,10-Methenyltetrahydrofolate => 5,10-Methylenetetrahydrofolate. 5,10-Methylenetetrahydrofolate + NADP+ <=> 5,10-Methenyltetrahydrofolate + NADPH (R01220, EC 1.5.1.5). Catalysed by methylenetetrahydrofolate dehydrogenase (NADP+) / methenyltetrahydrofolate cyclohydrolase: folD.
- 5,10-Methylenetetrahydrofolate => 5-Methyltetrahydrofolate. 5-Methyltetrahydrofolate + NAD+ <=> 5,10-Methylenetetrahydrofolate + NADH + H+ (R07168, EC 1.5.1.54). Catalysed by methylenetetrahydrofolate reductase (NADH): metF (APECO1_2525).
- 2-Dehydro-3-deoxy-D-gluconate => 2-Dehydro-3-deoxy-6-phospho-D-gluconate. ATP + 2-Dehydro-3-deoxy-D-gluconate <=> ADP + 2-Dehydro-3-deoxy-6-phospho-D-gluconate (R01541, EC 2.7.1.45). Catalysed by 2-dehydro-3-deoxygluconokinase: kdgK (APECO1_2922).
- D-arabino-Hex-3-ulose 6-phosphate <=> D-Fructose 6-phosphate (R05339, EC 5.3.1.27). Catalysed by 6-phospho-3-hexuloisomerase: APECO1_2643.
- Oxaloacetate => Phosphoenolpyruvate. ATP + Oxaloacetate <=> ADP + Phosphoenolpyruvate + CO2 (R00341, EC 4.1.1.49). Catalysed by phosphoenolpyruvate carboxykinase (ATP): pckA (APECO1_3061).
- (S)-Malate <=> Pyruvate + CO2. (S)-Malate + NADP+ <=> Pyruvate + CO2 + NADPH + H+ (R00216, EC 1.1.1.40). Catalysed by malate dehydrogenase (oxaloacetate-decarboxylating)(NADP+): APECO1_4094.
- D-Ribose 5-phosphate <=> 5-Phospho-alpha-D-ribose 1-diphosphate. ATP + D-Ribose 5-phosphate <=> AMP + 5-Phospho-alpha-D-ribose 1-diphosphate (R01049, EC 2.7.6.1). Catalysed by ribose-phosphate pyrophosphokinase: prsA (APECO1_323).
- Succinate semialdehyde <=> 4-Hydroxybutanoic acid. 4-Hydroxybutanoic acid + NAD+ <=> Succinate semialdehyde + NADH + H+ (R01644, EC 1.1.1.61). Catalysed by 4-hydroxybutyrate dehydrogenase / sulfolactaldehyde 3-reductase: APECO1_2588.
- 2-Oxoglutarate => Succinyl-CoA. 2-Oxoglutarate + CoA + NAD+ <=> Succinyl-CoA + CO2 + NADH + H+ (R08549, EC 1.2.1.105). Catalysed by 2-oxoglutarate dehydrogenase E1 component: sucA, APECO1_2410; dihydrolipoyl dehydrogenase: lpd, APECO1_2408; 2-oxoglutarate dehydrogenase E2 component (dihydrolipoamide succinyltransferase): sucB, APECO1_2409.
- alpha-D-Glucose 6-phosphate <=> beta-D-Fructose 6-phosphate (R02740, EC 5.3.1.9). Catalysed by glucose-6-phosphate isomerase: pgi.
- L-Serine => Ammonia + Pyruvate. L-Serine <=> Pyruvate + Ammonia (R00220, EC 4.3.1.17, 4.3.1.19). Catalysed by L-serine dehydratase: tdcG (APECO1_3312), sdaB (APECO1_3734), sdaA (APECO1_871); threonine dehydratase: ilvA (APECO1_2699), tdcB (APECO1_3307).
- Ammonia => Carbamoyl phosphate. ATP + Ammonia + HCO3- <=> ADP + Carbamoyl phosphate + H2O (R00150, EC 2.7.2.2). Catalysed by carbamate kinase: arcC (APECO1_1494), yahI (APECO1_1668), APECO1_2143, APECO1_2636, yqeA (APECO1_3652).
- Formate => CO2. Formate + NAD+ <=> H+ + CO2 + NADH (R00519, EC 1.17.1.9). Catalysed by formate dehydrogenase major subunit: fdoG (APECO1_2571), fdoG (APECO1_25712); formate dehydrogenase iron-sulfur subunit: fdoH (APECO1_2572); formate dehydrogenase subunit gamma: fdoI (APECO1_2573).
- D-Gluconic acid => 6-Phospho-D-gluconate. ATP + D-Gluconic acid <=> ADP + 6-Phospho-D-gluconate (R01737, EC 2.7.1.12). Catalysed by gluconokinase: idnK (APECO1_2126), gntK (APECO1_3021).
- Formaldehyde => Formate. S-Formylglutathione + H2O <=> Formate + Glutathione (R00527, EC 3.1.2.12). Catalysed by S-formylglutathione hydrolase: yaiM (APECO1_1646), yeiG (APECO1_4397).
- Formaldehyde => Formate. S-(Hydroxymethyl)glutathione + NAD+ <=> S-Formylglutathione + NADH + H+ (R06983, EC 1.1.1.284). Catalysed by S-(hydroxymethyl)glutathione dehydrogenase / alcohol dehydrogenase: adhC (APECO1_1645).

## Modules complete in this genome
- Serine biosynthesis, glycerate-3P => serine (M00020)
- Cysteine biosynthesis, serine => cysteine (M00021)
- Citrate cycle, first carbon oxidation, oxaloacetate => 2-oxoglutarate (M00010)
- Citrate cycle, second carbon oxidation, 2-oxoglutarate => oxaloacetate (M00011)
- Glyoxylate cycle (M00012)
- Glycolysis, core module involving three-carbon compounds (M00002)
- Pentose phosphate pathway (Pentose phosphate cycle) (M00004)
- PRPP biosynthesis, ribose-5P => PRPP (M00005)
- Pentose phosphate pathway, oxidative phase, glucose-6P => ribulose-5P (M00006)
- Glycolysis (Embden-Meyerhof pathway), glucose => pyruvate (M00001)
- Pentose phosphate pathway, non-oxidative phase, fructose-6P => ribose-5P (M00007)
- Entner-Doudoroff pathway, glucose-6P => glyceraldehyde-3P + pyruvate (M00008)
- Citrate cycle (TCA cycle, Krebs cycle) (M00009)
- Glycine cleavage system (M00621)
- Phosphate acetyltransferase-acetate kinase pathway, acetyl-CoA => acetate (M00579)
- CAM (Crassulacean acid metabolism), dark (M00168)
- Pyruvate oxidation, pyruvate => acetyl-CoA (M00307)
- Methylcitrate cycle (M00982)
